One subsystem of Klebsiella_1 (cgj-tang/MAMBO_MCMC_run), a genome-scale metabolic model of an organism or community that the file does not name: 15 reactions and 16 genes.
The model file names no subsystems; reactions are grouped by the subsystem or pathway that their identifiers have in BiGG, VMH, KEGG or MetaCyc, so a group may be only a fragment of its pathway.

1. 3-hydroxycinnamate hydroxylase, EC 1.14.13.127
   NADH + O2 + H+ + 3-Coumaric acid => H2O + NAD + 2,3-dihydroxicinnamic acid  (cytosol_0)
   Genes: kb|g.2716.peg.1765

2. 2,3-dihydroxycinnamate 1,2-dioxygenase, EC 1.13.11.16
   O2 + 2,3-dihydroxicinnamic acid => H+ + 2-Hydroxy-6-ketononatrienedioate  (cytosol_0)
   Genes: kb|g.2716.peg.1623

3. 2-hydroxy-6-ketononotrienedioate hydrolase, EC 3.7.1.-, 3.7.1.14
   H2O + 2-Hydroxy-6-ketononatrienedioate => H+ + Fumarate + Oxopent-4-enoate  (cytosol_0)
   Genes: kb|g.2716.peg.1932

4. 2-oxopent-4-enoate hydratase, EC 4.2.1.80
   H2O + Oxopent-4-enoate => 4-Hydroxy-2-oxovalerate  (cytosol_0)
   Genes: kb|g.2716.peg.1720

5. 4-hydroxy-2-oxopentanoate pyruvate-lyase, EC 4.1.3.39
   Pyruvate + Acetaldehyde <=> 4-Hydroxy-2-oxovalerate  (cytosol_0)
   Genes: kb|g.2716.peg.1993

6. (S)-3-hydroxyacyl-CoA:NAD+ oxidoreductase, EC 1.1.1.157, 1.1.1.35
   NAD + (3S)-3-Hydroxyadipyl-CoA <=> NADH + H+ + 3-Oxoadipyl-CoA  (cytosol_0)
   Genes: unknown gene and ((kb|g.2716.peg.1526) or (kb|g.2716.peg.4302) or (kb|g.2716.peg.356))

7. 3-(2-hydroxyphenyl)propanoate,NADH2:oxygen, EC 1.14.13.4
   NADH + O2 + H+ + Melilotate => H2O + NAD + 2,3-Dihydroxyphenylpropanoate  (cytosol_0)
   Genes: kb|g.2716.peg.1765

8. 2,3-dihydroxypheylpropionate 1,2-dioxygenase, EC 1.13.11.16
   O2 + 2,3-Dihydroxyphenylpropanoate => H+ + 2-Hydroxy-6-oxonona-2,4-diene-1,9-dioate  (cytosol_0)
   Genes: kb|g.2716.peg.1623

9. 2-hydroxy-6-ketonona-2,4-dienedioic acid hydrolase, EC 3.7.1.-, 3.7.1.14
   H2O + 2-Hydroxy-6-oxonona-2,4-diene-1,9-dioate => Succinate + H+ + Oxopent-4-enoate  (cytosol_0)
   Genes: kb|g.2716.peg.1932

10. acetaldehyde:NAD+ oxidoreductase (CoA-acetylating), EC 1.2.1.10
   NAD + CoA + Acetaldehyde <=> NADH + Acetyl-CoA + H+  (cytosol_0)
   Genes: kb|g.2716.peg.1763

11. 3-(3-hydroxy-phenyl)propionate hydroxylase, EC 1.14.13.127
   NADH + O2 + H+ + Dihydro-3-coumaric acid => H2O + NAD + 2,3-Dihydroxyphenylpropanoate  (cytosol_0)
   Genes: kb|g.2716.peg.1765

12. Phenylacetaldehyde:NAD+ oxidoreductase, EC 1.2.1.39, 1.2.1.5
   H2O + NAD + alpha-Tolualdehyde <=> NADH + H+ + PACT  (cytosol_0)
   Genes: kb|g.2716.peg.2520

13. Phenylacetate:CoA ligase, EC 6.2.1.30
   ATP + CoA + PACT => PPi + AMP + Phenylacetyl-CoA  (cytosol_0)
   Genes: kb|g.2716.peg.2111

14. L-Phenylalanine:2-oxoglutarate aminotransferase, EC 2.6.1.1, 2.6.1.5, 2.6.1.57
   2-Oxoglutarate + L-Phenylalanine <=> L-Glutamate + Phenylpyruvate  (cytosol_0)
   Genes: ((kb|g.2716.peg.4735) or (kb|g.2716.peg.2106)) or ((kb|g.2716.peg.863) and unknown gene)

15. Phenylpyruvate:oxygen oxidoreductase (hydroxylating,decarboxylating), EC 1.13.11.27
   O2 + Phenylpyruvate => CO2 + 2-Hydroxyphenylacetate  (cytosol_0)
   Genes: (kb|g.2716.peg.1199) or (kb|g.2716.peg.1871)

Genes: kb|g.2716.peg.2111, kb|g.2716.peg.1199, kb|g.2716.peg.1871, kb|g.2716.peg.1720, kb|g.2716.peg.1765, kb|g.2716.peg.1526, kb|g.2716.peg.4302, kb|g.2716.peg.356, kb|g.2716.peg.1993, kb|g.2716.peg.1763, kb|g.2716.peg.1932, kb|g.2716.peg.2520, kb|g.2716.peg.4735, kb|g.2716.peg.2106, kb|g.2716.peg.863, kb|g.2716.peg.1623

Subsystem: Phenylalanine metabolism